One subsystem of AGORA 1.03 Streptococcus mutans ATCC 25175, a genome-scale metabolic model of Streptococcus mutans ATCC 25175: 9 reactions and 10 genes.

- L-alanine ⇌ D-alanine in the cytosol. Alanine Racemase (EC 5.1.1.1), encoded by 1257041.3.peg.1623.
- 2 D-alanine + ATP → ADP + D-Alanyl-D-alanine + proton + hydrogenphosphate in the cytosol. D-alanine--D-alanine ligase (EC 6.3.2.4), encoded by unknown gene.
- N-acetyl-L-aspartate(2-) + Water → acetate + L-aspartate(1-) in the cytosol. N-Acetyl-L-Aspartate Amidohydrolase (EC 3.5.1.14, 3.5.1.15), encoded by g.31498.CDS.1240.
- L-aspartate(1-) + ATP + L-citrulline → AMP + N(omega)-(L-Arginino)succinate + proton + Diphosphate in the cytosol. Argininosuccinate Synthase (EC 6.3.4.5), encoded by 1257041.3.peg.292.
- N(omega)-(L-Arginino)succinate ⇌ L-argininium(1+) + Fumarate in the cytosol. Argininosuccinate Lyase (EC 4.3.2.1), encoded by 1257041.3.peg.293.
- L-aspartate(1-) + ATP + Ammonium → AMP + L-asparagine + proton + Diphosphate in the cytosol. asparagine synthetase (EC 6.3.1.1, 6.3.5.4), no gene assigned.
- L-asparagine + Water → L-aspartate(1-) + Ammonium in the cytosol. L-Asparagine Amidohydrolase / Cyanoamino Acid Metabolism / Nitrogen Metabolism Ec:3.5.1.1 Ec:3.5.1.38, encoded by 1257041.3.peg.1620.
- L-aspartate(1-) → Fumarate + Ammonium in the cytosol. L-aspartase (EC 4.3.1.1), encoded by 1257041.3.peg.1560.
- 2-Oxoglutarate + L-aspartate(1-) ⇌ L-glutamate(1-) + Oxaloacetate in the cytosol. Aspartate Transaminase (EC 2.6.1.1), encoded by 1257041.3.peg.1171 or 1257041.3.peg.1616 or 1257041.3.peg.574 or 1257041.3.peg.733.

Genes: 1257041.3.peg.1623, 1257041.3.peg.293, 1257041.3.peg.292, 1257041.3.peg.1560, 1257041.3.peg.1171, 1257041.3.peg.1616, 1257041.3.peg.574, 1257041.3.peg.733, g.31498.CDS.1240, 1257041.3.peg.1620

Subsystem: Alanine and aspartate metabolism